NAD Metabolism in Prevotella denticola F0289
Subsystem of EMBL GEMs Prevotella denticola F0289, a genome-scale metabolic model of Prevotella denticola F0289. It holds 6 reactions and 6 genes.
The model file names no subsystems; reactions are grouped by the subsystem or pathway that their identifiers have in BiGG, VMH, KEGG or MetaCyc, so a group may be only a fragment of its pathway.

- ATP + Deamino-NAD+ + L-Glutamine + H2O => AMP + L-Glutamate + H+ + Nicotinamide adenine dinucleotide + Diphosphate in the cytosol. Nicotinate-mononucleotide adenylyltransferase (EC 6.3.5.1), encoded by WP_013671272.1.
- H2O + NMN => Phosphate + N Ribosylnicotinamide C11H15N2O5 in the cytosol. Nicotinamide ribonucleotide phosphohydrolase (EC 3.1.3.5), encoded by surE or WP_004352370.1 or WP_013670339.1 or WP_013670340.1.
- Phosphate + N Ribosylnicotinamide C11H15N2O5 <=> H+ + Nicotinamide + Alpha-D-Ribose 1-phosphate in the cytosol. Purine nucleoside phosphorylase (EC 2.4.2.1), encoded by ACZ5GZ_RS03560.
- H+ + Nicotinate + Alpha-D-Ribose 1-phosphate => Phosphate + Nicotinate D-ribonucleoside in the cytosol. Nucleotide phosphatase (EC 2.4.2.1), encoded by ACZ5GZ_RS03560.
- ATP + Nicotinate D-ribonucleoside => ADP + H+ + Nicotinate D-ribonucleotide in the cytosol. Nicotinate D-ribonucleotide synthase (ATP) (EC 2.7.1.173), encoded by WP_004352370.1 or WP_013670339.1.
- H2O + Nicotinate D-ribonucleotide => Phosphate + Nicotinate D-ribonucleoside in the cytosol. 5'-nucleotidase (EC 3.1.3.5), encoded by surE or WP_013670340.1.